One subsystem of KBase model GCF_000157895.3, a genome-scale metabolic model of Mycobacterium kansasii ATCC 12478: 5 reactions and 11 genes.
The model file names no subsystems; reactions are grouped by the subsystem or pathway that their identifiers have in BiGG, VMH, KEGG or MetaCyc, so a group may be only a fragment of its pathway.

- ATP + D-Tagatose 6-phosphate <-> ADP + H+ + D-Tagatose 1,6-biphosphate in the cytosol. ATP:D-tagatose-6-phosphate 1-phosphotransferase (EC 2.7.1.11, 2.7.1.144, 2.7.1.56), encoded by MKAN_RS04015 or (MKAN_RS03520 and MKAN_RS22420).
- UDP-glucose <-> UDP-galactose in the cytosol. UDPglucose 4-epimerase (EC 5.1.3.2), encoded by MKAN_RS17855 and MKAN_RS12005 and MKAN_RS26180 and MKAN_RS26135 and MKAN_RS17585.
- UDP-galactose <-> UDP-D-galacto-1,4-furanose in the cytosol. UDP-D-galactopyranose furanomutase (EC 5.4.99.9), encoded by glf.
- UTP + D-Galactose 1-phosphate <-> PPi + UDP-galactose in the cytosol. UTP:alpha-D-galactose-1-phosphate uridylyltransferase (EC 2.7.7.10), encoded by galT.
- ATP + Galactose <-> ADP + H+ + D-Galactose 1-phosphate in the cytosol. ATP:D-galactose 1-phosphotransferase (EC 2.7.1.6), encoded by MKAN_RS18115.

Genes: MKAN_RS04015, MKAN_RS03520, MKAN_RS22420, MKAN_RS17855, MKAN_RS12005, MKAN_RS26180, MKAN_RS26135, MKAN_RS17585, glf, galT, MKAN_RS18115

Subsystem: Galactose metabolism